Teichoic acid biosynthesis - Alkalihalobacillus sp. AL-G
KEGG pathway alkg00552
Organism: Alkalihalobacillus sp. AL-G (Prokaryotes > Bacteria > Bacilli > Alkalihalobacillus)
Derived from the reference map by orthology, which does not show that the pathway is active here.
Only part of this genome's gene assignments is listed here.
Class: Metabolism > Glycan biosynthesis and metabolism

Reactions
* di-trans,poly-cis-Undecaprenyl diphosphate => di-trans,poly-cis-Undecaprenyl phosphate. di-trans,poly-cis-Undecaprenyl diphosphate + H2O <=> di-trans,poly-cis-Undecaprenyl phosphate + Orthophosphate (R05627, EC 3.6.1.27). Catalysed by undecaprenyl-diphosphatase: MOJ78_07315.
* Phosphatidylglycerol + Glc2-DAG => GroP-Glc2DAG. Phosphatidylglycerol + Glc2-DAG <=> 1,2-Diacyl-sn-glycerol + GroP-Glc2DAG (R12900, EC 2.7.8.20). Catalysed by lipoteichoic acid synthase: MOJ78_01515.
* Phosphatidylglycerol + GroP-Glc2DAG => Polyglycerolphosphate lipoteichoic acid. n Phosphatidylglycerol + GroP-Glc2DAG <=> n 1,2-Diacyl-sn-glycerol + Polyglycerolphosphate lipoteichoic acid (R12901). Catalysed by lipoteichoic acid synthase: MOJ78_01515.
* Phosphatidylglycerol + GroP-Gal-Glc-DAG => Polyglycerolphosphate lipoteichoic acid. n Phosphatidylglycerol + GroP-Gal-Glc-DAG <=> n 1,2-Diacyl-sn-glycerol + Polyglycerolphosphate lipoteichoic acid (R12813). Catalysed by lipoteichoic acid synthase: MOJ78_01515.

Other genes on the map
* MOJ78_18595: LCP family protein [K01005; EC 2.7.8.-]
